Glycolysis / gluconeogenesis in Saccharomyces cerevisiae S288C
Subsystem of Model Exported from COBRA Toolbox (hongzhonglu/yeast_GEM_multi_omics_analysis), a genome-scale metabolic model of Saccharomyces cerevisiae S288C. It holds 25 reactions and 41 genes.

reaction | equation | compartment | EC | gene rule | PMID
r_0165: mitochondrial alcohol dehydrogenase | acetaldehyde + H+ + NADH -> ethanol + NAD | cytoplasm | - | ADH4 or ADH3 | -
r_0174: aldehyde dehydrogenase (acetylaldehyde, NAD) | acetaldehyde + H2O + NAD -> acetate + 2 H+ + NADH | cytoplasm | - | ALD4 | -
r_0322: D-fructose 1-phosphate D-glyceraldehyde-3-phosphate-lyase | D-fructose 1-phosphate <-> D-glyceraldehyde + dihydroxyacetone phosphate | cytoplasm | - | FBA1 | -
r_0450: fructose-bisphosphate aldolase | D-fructose 1,6-bisphosphate <-> dihydroxyacetone phosphate + glyceraldehyde 3-phosphate | cytoplasm | - | FBA1 | -
r_0990: sedoheptulose 1,7-bisphosphate D-glyceraldehyde-3-phosphate-lyase | sedoheptulose 1,7-bisphosphate <-> D-erythrose 4-phosphate + dihydroxyacetone phosphate | cytoplasm | - | FBA1 | -
r_1054: triose-phosphate isomerase | dihydroxyacetone phosphate <-> glyceraldehyde 3-phosphate | cytoplasm | - | TPI1 | -
r_0486: glyceraldehyde-3-phosphate dehydrogenase | glyceraldehyde 3-phosphate + NAD + phosphate <-> 1,3-bisphospho-D-glycerate + H+ + NADH | cytoplasm | - | TDH3 or TDH1 or TDH2 | -
r_0356: diphosphoglyceromutase | 1,3-bisphospho-D-glycerate <-> 2,3-bisphospho-D-glyceric acid + H+ | cytoplasm | - | GPM1 | -
r_0892: phosphoglycerate kinase | 1,3-bisphospho-D-glycerate + ADP <-> 3-phosphonato-D-glycerate(3-) + ATP | cytoplasm | - | PGK1 | -
r_0893: phosphoglycerate mutase | 3-phosphonato-D-glycerate(3-) <-> 2-phospho-D-glyceric acid | cytoplasm | - | YOR283W or GPM1 | -
r_0366: enolase | 2-phospho-D-glyceric acid <-> H2O + phosphoenolpyruvate | cytoplasm | - | ERR2 or ENO1 or ENO2 or ERR3 or ERR1 | -
r_0962: pyruvate kinase | ADP + H+ + phosphoenolpyruvate -> ATP + pyruvate | cytoplasm | - | CDC19 or PYK2 | -
r_0959: pyruvate decarboxylase | H+ + pyruvate -> acetaldehyde + CO2 | cytoplasm | - | PDC6 or PDC1 or PDC5 | -
r_0173: aldehyde dehydrogenase (acetaldehyde, NADP) | acetaldehyde + H2O + NADP(+) -> acetate + 2 H+ + NADPH | cytoplasm | - | ALD6 | -
r_0960: pyruvate decarboxylase (acetoin-forming) | acetaldehyde + H+ + pyruvate -> (R)-acetoin + CO2 | cytoplasm | - | PDC6 or PDC1 or PDC5 | -
r_2115: alcohol dehydrogenase, (acetaldehyde to ethanol) | acetaldehyde + H+ + NADH -> ethanol + NAD | cytoplasm | - | ADH5 or ADH1 | -
r_2116: acetaldehyde dehydrogenase | acetaldehyde + H2O + NAD -> acetate + 2 H+ + NADH | cytoplasm | - | HFD1 or ALD2 or ALD5 or ALD4 | -
r_0533: hexokinase (D-fructose:ATP) | ATP + D-fructose -> ADP + D-fructose 6-phosphate + H+ | cytoplasm | - | NGK1 or HXK1 or HXK2 | -
r_0467: glucose-6-phosphate isomerase | D-glucose 6-phosphate <-> D-fructose 6-phosphate | cytoplasm | - | PGI1 | -
r_0886: phosphofructokinase | ATP + D-fructose 6-phosphate -> ADP + D-fructose 1,6-bisphosphate + H+ | cytoplasm | - | PFK1 and PFK2 | -
r_0534: hexokinase (D-glucose:ATP) | ATP + D-glucose -> ADP + D-glucose 6-phosphate + H+ | cytoplasm | - | NGK1 or GLK1 or HXK1 or HXK2 or EMI2 | -
r_0535: hexokinase (D-mannose:ATP) | ATP + D-mannose -> ADP + D-mannose 6-phosphate + H+ | cytoplasm | - | NGK1 or HXK1 or HXK2 | -
r_0887: phosphofructokinase (s7p) | ATP + sedoheptulose 7-phosphate -> ADP + H+ + sedoheptulose 1,7-bisphosphate | cytoplasm | - | PFK1 and PFK2 | -
r_0961: pyruvate dehydrogenase | CoA + NAD + pyruvate -> acetyl-CoA + CO2 + NADH | cytoplasm | - | PDB1 and PDA1 and LPD1 and PDX1 and LAT1 | -
r_4288: alpha-D-Glucose 6-phosphate ketol-isomerase | alpha-D-Glucose 6-phosphate <-> beta-D-Glucose 6-phosphate | cytoplasm | - | YMR099C | -